W291_S157.asm1 (Gibbons-Lab/2023_cdiff_venturelli): Transport, extracellular
Organism: an organism or community that the file does not name
31 reactions and 61 genes.
The model file names no subsystems; reactions are grouped by the subsystem or pathway that their identifiers have in BiGG, VMH, KEGG or MetaCyc, so a group may be only a fragment of its pathway.

1. 2 Methylbutanal transport  extracellular
   2 methylbutyraldehyde [cytosol] <=> 2 methylbutyraldehyde [extracellular space]

2. Acetaldehyde reversible transport
   Acetaldehyde [extracellular space] <=> Acetaldehyde [cytosol]
   Genes: none (spontaneous)

3. Transport of N-Acetyl-L-Glutamate, Diffusion
   N-Acetyl-L-glutamate [cytosol] <=> N-Acetyl-L-glutamate [extracellular space]

4. N-acetylneuraminate proton symport
   N-Acetylneuraminate [extracellular space] + H+ [extracellular space] => N-Acetylneuraminate [cytosol] + H+ [cytosol]
   Genes: W291_S157_k141_79_33

5. Alanine-Sodium symporter
   L-Alanine [extracellular space] + Sodium [extracellular space] => L-Alanine [cytosol] + Sodium [cytosol]
   Genes: W291_S157_k141_114_204 or W291_S157_k141_120_24 or W291_S157_k141_130_122

6. L arabinoase extracellular transport
   L-Arabinose [extracellular space] <=> L-Arabinose [cytosol]

7. L arganine reversible transport via proton symport
   L-Arginine [extracellular space] + H+ [extracellular space] => L-Arginine [cytosol] + H+ [cytosol]
   Genes: W291_S157_k141_142_95

8. CO2 transporter via diffusion
   CO2 [extracellular space] <=> CO2 [cytosol]
   Genes: none (spontaneous)

9. Deoxycytidine transport in via proton symport
   Deoxycytidine [extracellular space] + H+ [extracellular space] => Deoxycytidine [cytosol] + H+ [cytosol]

10. Ethanolamine transport via diffusion  extracellular
   Ethanolamine [extracellular space] <=> Ethanolamine [cytosol]
   Genes: W291_S157_k141_71_170 or W291_S157_k141_93_74

11. Iron  II  transport
   Fe2+ [extracellular space] => Fe2+ [cytosol]
   Genes: W291_S157_k141_114_43 or W291_S157_k141_115_100 or W291_S157_k141_115_96 or W291_S157_k141_115_99 or W291_S157_k141_126_172 or W291_S157_k141_126_173 or W291_S157_k141_126_174 or W291_S157_k141_142_293 or W291_S157_k141_71_227 or W291_S157_k141_77_108 or W291_S157_k141_92_53 or W291_S157_k141_92_54 or W291_S157_k141_97_25

12. Transport of N-Formimidoyl-L-Glutamate
   N-Formimidoyl-L-glutamate [cytosol] <=> N-Formimidoyl-L-glutamate [extracellular space]

13. Formate transport via diffusion
   Formate [cytosol] => Formate [extracellular space]
   Genes: W291_S157_k141_115_257

14. Fructose transport via PEP:Pyr PTS (f6p generating)
   D-Fructose [extracellular space] + Phosphoenolpyruvate [cytosol] => D-Fructose 6-phosphate [cytosol] + Pyruvate [cytosol]
   Genes: W291_S157_k141_142_53 or (W291_S157_k141_98_40 and W291_S157_k141_98_41) or (W291_S157_k141_114_197 and W291_S157_k141_84_182 and W291_S157_k141_84_183) or (W291_S157_k141_84_100 and W291_S157_k141_84_98 and W291_S157_k141_84_99) or (W291_S157_k141_115_102 and W291_S157_k141_115_103 and W291_S157_k141_115_104 and W291_S157_k141_115_105) or (W291_S157_k141_139_152 and W291_S157_k141_139_153 and W291_S157_k141_139_154 and W291_S157_k141_139_156) or (W291_S157_k141_84_184 and W291_S157_k141_84_185 and W291_S157_k141_84_186 and W291_S157_k141_84_187) or (W291_S157_k141_94_114 and W291_S157_k141_94_115 and W291_S157_k141_94_116 and W291_S157_k141_94_117)

15. Guanine transport
   Guanine [extracellular space] <=> Guanine [cytosol]
   Genes: W291_S157_k141_84_171

16. H2O transport via diffusion
   H2O [extracellular space] <=> H2O [cytosol]
   Genes: none (spontaneous)

17. Potassium reversible transport  via proton symport
   H+ [extracellular space] + Potassium [extracellular space] => H+ [cytosol] + Potassium [cytosol]
   Genes: W291_S157_k141_93_121

18. Maltose transport in via proton symport
   H+ [extracellular space] + Maltose [extracellular space] => H+ [cytosol] + Maltose [cytosol]
   Genes: W291_S157_k141_79_33

19. D mannose transport in via proton symport
   H+ [extracellular space] + D-Mannose [extracellular space] => H+ [cytosol] + D-Mannose [cytosol]
   Genes: W291_S157_k141_79_33

20. Nicotinic acid transport
   Nicotinate [extracellular space] <=> Nicotinate [cytosol]
   Genes: W291_S157_k141_114_185

21. Sodium proton antiporter  HNA is 11
   H+ [extracellular space] + Sodium [cytosol] => H+ [cytosol] + Sodium [extracellular space]
   Genes: W291_S157_k141_108_90 or W291_S157_k141_114_19 or W291_S157_k141_116_54 or W291_S157_k141_79_155 or W291_S157_k141_94_71

22. NO transport (diffusion)
   Nitric oxide [extracellular space] <=> Nitric oxide [cytosol]

23. Octadecenoate  n C181  transport in via uniport
   Octadecenoate (n-C18:1) [extracellular space] <=> Octadecenoate (n-C18:1) [cytosol]

24. Heme transport
   Protoheme [extracellular space] <=> Protoheme [cytosol]

25. Putrescine/ornithine antiporter
   Ornithine [cytosol] + Putrescine [extracellular space] <=> Ornithine [extracellular space] + Putrescine [cytosol]
   Genes: W291_S157_k141_130_169

26. Spermidine transport in via proton antiport
   H+ [extracellular space] + Spermidine [cytosol] => H+ [cytosol] + Spermidine [extracellular space]

27. Succinate transport via proton symport
   H+ [extracellular space] + Succinate [extracellular space] => H+ [cytosol] + Succinate [cytosol]
   Genes: W291_S157_k141_114_96

28. Sucrose transport in via proton symport
   H+ [extracellular space] + Sucrose [extracellular space] => H+ [cytosol] + Sucrose [cytosol]
   Genes: W291_S157_k141_79_33

29. Thymine reversible transport via facilated diffusion
   Thymine [extracellular space] <=> Thymine [cytosol]
   Genes: W291_S157_k141_84_171

30. Uracil transport via facilated diffusion
   Uracil [extracellular space] <=> Uracil [cytosol]
   Genes: W291_S157_k141_84_171

31. D xylose reversible transport
   D-Xylose [extracellular space] <=> D-Xylose [cytosol]
   Genes: W291_S157_k141_85_4 or (W291_S157_k141_142_117 and W291_S157_k141_142_118 and W291_S157_k141_142_119 and W291_S157_k141_142_120)

Genes: W291_S157_k141_79_33, W291_S157_k141_114_204, W291_S157_k141_120_24, W291_S157_k141_130_122, W291_S157_k141_142_95, W291_S157_k141_71_170, W291_S157_k141_93_74, W291_S157_k141_114_43, W291_S157_k141_115_100, W291_S157_k141_115_96, W291_S157_k141_115_99, W291_S157_k141_126_172, W291_S157_k141_126_173, W291_S157_k141_126_174, W291_S157_k141_142_293, W291_S157_k141_71_227, W291_S157_k141_77_108, W291_S157_k141_92_53, W291_S157_k141_92_54, W291_S157_k141_97_25, W291_S157_k141_115_257, W291_S157_k141_142_53, W291_S157_k141_98_40, W291_S157_k141_98_41, W291_S157_k141_114_197, W291_S157_k141_84_182, W291_S157_k141_84_183, W291_S157_k141_84_100, W291_S157_k141_84_98, W291_S157_k141_84_99, W291_S157_k141_115_102, W291_S157_k141_115_103, W291_S157_k141_115_104, W291_S157_k141_115_105, W291_S157_k141_139_152, W291_S157_k141_139_153, W291_S157_k141_139_154, W291_S157_k141_139_156, W291_S157_k141_84_184, W291_S157_k141_84_185, W291_S157_k141_84_186, W291_S157_k141_84_187, W291_S157_k141_94_114, W291_S157_k141_94_115, W291_S157_k141_94_116, W291_S157_k141_94_117, W291_S157_k141_84_171, W291_S157_k141_93_121, W291_S157_k141_114_185, W291_S157_k141_108_90, W291_S157_k141_114_19, W291_S157_k141_116_54, W291_S157_k141_79_155, W291_S157_k141_94_71, W291_S157_k141_130_169, W291_S157_k141_114_96, W291_S157_k141_85_4, W291_S157_k141_142_117, W291_S157_k141_142_118, W291_S157_k141_142_119, W291_S157_k141_142_120